One subsystem of AGORA2 Salmonella enterica subsp enterica serovar Newport str CVM N18486, a genome-scale metabolic model of Salmonella enterica subsp enterica serovar Newport str CVM N18486, version 2.01: 84 reactions and 69 genes.

1. 2,3-Cyclic UMP 3-nucleotidohydrolase, EC 3.1.4.16
   2,3-cyclic UMP(1-) + Water -> 3-UMP(2-) + proton  (cytosol)
   Genes: WP_000589393.1 or SEEN486_RS08480
   MetaNetX MNXR34

2. 2,3-Cyclic CMP 3-nucleotidohydrolase, EC 3.1.4.16
   2,3-Cyclic CMP + Water -> 3-cmp + proton  (cytosol)
   Genes: SEEN486_RS08480 or WP_000589393.1
   MetaNetX MNXR35

3. 2,3-Cyclic AMP 3-nucleotidohydrolase, EC 3.1.4.16
   2,3-Cyclic AMP + Water -> 3-AMP(2-) + proton  (cytosol)
   Genes: WP_000589393.1 or SEEN486_RS08480
   MetaNetX MNXR36

4. 2,3-Cyclic GMP 3-nucleotidohydrolase, EC 3.1.4.16
   2,3-Cyclic GMP + Water -> 3-GMP + proton  (cytosol)
   Genes: SEEN486_RS08480 or WP_000589393.1
   MetaNetX MNXR37

5. Adenylate Kinase, EC 2.7.4.3
   AMP + ATP <-> 2 ADP  (cytosol)
   Genes: 858306.3.2871_17.peg
   Rhea 12976; KEGG R00127; MetaNetX MNXR95450

6. Adentylate Kinase (GTP), EC 2.7.4.10, 2.7.4.4
   AMP + GTP <-> ADP + GDP  (cytosol)
   Genes: 858306.3.2871_17.peg
   MetaNetX MNXR95452

7. Adenylate Cyclase, EC 4.6.1.1
   ATP -> 3,5-cyclic AMP(1-) + Diphosphate  (cytosol)
   Genes: (WP_000281718.1 or SEEN486_RS02320 or SEEN486_RS05905) or (SEEN486_RS05905 or SEEN486_RS02320 or WP_000281718.1)
   Rhea 15392; KEGG R00089; MetaNetX MNXR95444

8. 3, 5-Cyclic-Nucleotide Phosphodiesterase, EC 3.1.4.17, 3.1.4.53
   3,5-cyclic AMP(1-) + Water -> AMP + proton  (cytosol)
   Genes: SEEN486_RS02225
   Rhea 25280; KEGG R00191; MetaNetX MNXR95886

9. ADPribose Diphosphatase, EC 3.6.1.13
   ADPribose + Water -> AMP + 2 proton + alpha-D-Ribose 5-phosphate  (cytosol)
   Genes: SEEN486_RS02235
   MetaNetX MNXR95480

10. AMP nucleosidase, EC 3.2.2.4
   AMP + Water -> Adenine + alpha-D-Ribose 5-phosphate  (cytosol)
   Genes: SEEN486_RS19455 or WP_000428191.1
   MetaNetX MNXR68363

11. Purine-Nucleoside Phosphorylase (Adenosine), EC 2.4.2.1
   Adenosine + hydrogenphosphate <-> Adenine + alpha-D-Ribose 1-phosphate  (cytosol)
   Genes: SEEN486_RS09215 or SEEN486_RS21520 or (WP_000224864.1 or WP_001119751.1)
   Rhea 27645; KEGG R01561; MetaNetX MNXR103343

12. Purine-Nucleoside Phosphorylase (Xanthosine), EC 2.4.2.-, 2.4.2.1
   hydrogenphosphate + xanthosine <-> alpha-D-Ribose 1-phosphate + Xanthine  (cytosol)
   Genes: SEEN486_RS09215 or SEEN486_RS21520 or (WP_000224864.1 or WP_001119751.1)
   Rhea 27641; KEGG R02297; MetaNetX MNXR103349

13. Ap4A hydrolase, EC 3.6.1.41
   P(1),P(4)-bis(5-adenosyl) tetraphosphate(4-) + Water -> 2 ADP + 2 proton  (cytosol)
   Genes: SEEN486_RS09810
   MetaNetX MNXR734

14. 3, 5-Bisphosphate Nucleotidase, EC 3.1.3.7, 3.1.3.97
   Water + adenosine 3,5-bismonophosphate(4-) -> AMP + hydrogenphosphate  (cytosol)
   Genes: SEEN486_RS08485
   Rhea 10043; KEGG R00188; MetaNetX MNXR96321

15. 3,5-Cyclic-nucleotide 5-nucleotidohydrolase
   3,5-Cyclic nucleotide + Water <-> Nucleoside 5-phosphate  (cytosol)
   Genes: SEEN486_RS02225

16. ATPcytidine 5-Phosphotransferase, EC 2.7.1.213, 2.7.1.48
   ATP + Cytidine -> ADP + CMP + proton  (cytosol)
   Genes: SEEN486_RS20060 or WP_000132080.1 or (SEEN486_RS01130 or WP_001670246.1)
   Rhea 24677; KEGG R00513; MetaNetX MNXR97041

17. cytidine kinase (GTP), EC 2.7.1.213, 2.7.1.48
   Cytidine + GTP -> CMP + GDP + proton  (cytosol)
   Genes: SEEN486_RS20060 or WP_000132080.1 or (WP_001670246.1 or SEEN486_RS01130)
   Rhea 28165; KEGG R00517; MetaNetX MNXR97042

18. Cytidylate Kinase (CMP), EC 2.7.4.14, 2.7.4.25
   ATP + CMP <-> ADP + CDP  (cytosol)
   Genes: WP_000125007.1 or SEEN486_RS14155
   Rhea 11603; KEGG R00512; MetaNetX MNXR97047

19. adenylate kinase (CTP)
   AMP + CTP <-> ADP + CDP  (cytosol)
   Genes: 858306.3.2871_17.peg

20. Nucleoside-Diphosphate Kinase (ATP:CDP), EC 2.7.4.6
   ATP + CDP <-> ADP + CTP  (cytosol)
   Genes: SEEN486_RS22035 or WP_000963846.1
   Rhea 25240; KEGG R00570; MetaNetX MNXR101936

21. dCTP deaminase, EC 3.5.4.13
   CTP + Water + proton -> Ammonium + UTP  (cytosol)
   Genes: WP_001234783.1 or SEEN486_RS20055
   MetaNetX MNXR82167

22. CTP Synthase (NH3), EC 6.3.4.2
   ATP + Ammonium + UTP -> ADP + CTP + 2 proton + hydrogenphosphate  (cytosol)
   Genes: SEEN486_RS00980 or (SEEN486_RS02720 or WP_000207649.1)
   Rhea 16600; KEGG R00571; MetaNetX MNXR96944

23. ribonucleoside-triphosphate reductase (CTP), EC 1.17.4.2
   CTP + Reduced thioredoxin -> dCTP + Water + Oxidized thioredoxin  (cytosol)
   Genes: SEEN486_RS08625
   KEGG R02022; MetaNetX MNXR104076

24. adenylate kinase (dCTP)
   AMP + dCTP <-> ADP + dCDP  (cytosol)
   Genes: 858306.3.2871_17.peg

25. Cytidylate Kinase (dCMP), EC 2.7.4.13, 2.7.4.14, 2.7.4.25
   ATP + dCMP <-> ADP + dCDP  (cytosol)
   Genes: SEEN486_RS14155 or WP_000125007.1
   Rhea 25097; KEGG R01665; MetaNetX MNXR97053

26. Nucleoside-Diphosphate Kinase (ATP:dCDP), EC 2.7.4.6
   ATP + dCDP <-> ADP + dCTP  (cytosol)
   Genes: SEEN486_RS22035 or WP_000963846.1
   Rhea 27681; KEGG R02326; MetaNetX MNXR101939

27. dCTP deaminase, EC 3.5.4.13
   dCTP + Water + proton -> dUTP + Ammonium  (cytosol)
   Genes: SEEN486_RS20055 or WP_001234783.1
   Rhea 22683; KEGG R02325; MetaNetX MNXR97201

28. adenylate kinase (dUTP)
   AMP + dUTP <-> ADP + dUDP  (cytosol)
   Genes: 858306.3.2871_17.peg

29. Nucleoside-Diphosphate Kinase (ATP:dUDP), EC 2.7.4.6
   ATP + dUDP <-> ADP + dUTP  (cytosol)
   Genes: SEEN486_RS22035 or WP_000963846.1
   Rhea 28585; KEGG R02331; MetaNetX MNXR101938

30. ATP:dUMP Phosphotransferase, EC 3.2.1.18
   ATP + dUMP <-> ADP + dUDP  (cytosol)
   Genes: WP_000046966.1 or SEEN486_RS04940
   MetaNetX MNXR70065

31. UTPcytidine 5-phosphotransferase, EC 2.7.1.48
   Cytidine + UTP -> CMP + proton + UDP  (cytosol)
   Genes: SEEN486_RS20060 or WP_000132080.1 or (SEEN486_RS01130 or WP_001670246.1)
   MetaNetX MNXR73672

32. Nucleoside-Diphosphate Kinase (ATP:UDP), EC 2.7.4.6
   ATP + UDP <-> ADP + UTP  (cytosol)
   Genes: 858306.3.1887_16.peg
   Rhea 25101; KEGG R00156; MetaNetX MNXR101935

33. ribonucleoside-triphosphate reductase (UTP), EC 1.17.4.2
   Reduced thioredoxin + UTP -> dUTP + Water + Oxidized thioredoxin  (cytosol)
   Genes: SEEN486_RS08625
   KEGG R02023; MetaNetX MNXR104079

34. Uridine triphosphate:AMP phosphotransferase, EC 2.7.4.10
   AMP + UTP <-> ADP + UDP  (cytosol)
   Genes: 858306.3.2871_17.peg
   MetaNetX MNXR73615

35. Ribonucleoside-Diphosphate Reductase (CDP), EC 1.17.4.1
   CDP + Reduced thioredoxin -> dCDP + Water + Oxidized thioredoxin  (cytosol)
   Genes: SEEN486_RS20790 or (SEEN486_RS00235 and SEEN486_RS00225 and SEEN486_RS00230) or SEEN486_RS20785
   KEGG R02024; MetaNetX MNXR104064

36. Deoxyguanylate Kinase (dGMP:ATP), EC 2.7.4.12, 2.7.4.13, 2.7.4.8
   ATP + dGMP <-> ADP + dGDP  (cytosol)
   Genes: (SEEN486_RS04940 or WP_000046966.1) or (WP_000046966.1 or SEEN486_RS04940)
   Rhea 12700; KEGG R02090; MetaNetX MNXR97320

37. adenylate kinase (dGTP)
   AMP + dGTP <-> ADP + dGDP  (cytosol)
   Genes: 858306.3.2871_17.peg

38. Nucleoside-Diphosphate Kinase (ATP:dGDP), EC 2.7.4.6
   ATP + dGDP <-> ADP + dGTP  (cytosol)
   Genes: SEEN486_RS22035 or WP_000963846.1
   Rhea 27693; KEGG R01857; MetaNetX MNXR96118

39. Nucleoside triphosphate tripolyhydrolase, EC 3.1.5.1
   dGTP + Water -> Deoxyguanosine + triphosphate(5-)  (cytosol)
   Genes: WP_000146450.1
   MetaNetX MNXR69563

40. adenylate kinase (Inorganic triphosphate), EC 2.7.4.3
   AMP + triphosphate(5-) <-> ADP + Diphosphate  (cytosol)
   Genes: WP_001220237.1 or SEEN486_RS11890 or SEEN486_RS23665
   MetaNetX MNXR480

41. Deoxyuridine Kinase (ATP:Deoxyuridine), EC 2.7.1.145, 2.7.1.21
   ATP + Deoxyuridine -> ADP + dUMP + proton  (cytosol)
   Genes: (SEEN486_RS18090 or WP_000068097.1) or WP_001173663.1
   Rhea 28209; KEGG R02099; MetaNetX MNXR97817

42. Thymidylate Synthase, EC 2.1.1.45
   dUMP + 5,10-Methylenetetrahydrofolate -> 7,8-Dihydrofolate + dTMP  (cytosol)
   Genes: 858306.3.1961_20.peg
   KEGG R02101; MetaNetX MNXR104889

43. DTMP Kinase, EC 2.7.4.12, 2.7.4.13, 2.7.4.9
   ATP + dTMP -> ADP + dTDP  (cytosol)
   Genes: WP_000535396.1 or SEEN486_RS15305
   Rhea 13520; KEGG R02094; MetaNetX MNXR97804

44. adenylate kinase (dTTP)
   AMP + dTTP <-> ADP + dTDP  (cytosol)
   Genes: 858306.3.2871_17.peg

45. Nucleoside-Diphosphate Kinase (ATP:dTDP), EC 2.7.4.6
   ATP + dTDP <-> ADP + dTTP  (cytosol)
   Genes: SEEN486_RS22035 or WP_000963846.1
   Rhea 27685; KEGG R02093; MetaNetX MNXR101937

46. Deoxyuridine Phosphorylase, EC 2.4.2.1, 2.4.2.2, 2.4.2.3, 2.4.2.4
   Deoxyuridine + hydrogenphosphate <-> 2-Deoxy-D-ribose 1-phosphate + uracil  (cytosol)
   Genes: SEEN486_RS09215 or (WP_000224864.1 or WP_001119751.1)
   Rhea 22827; KEGG R02484; MetaNetX MNXR97818

47. guanosine-5-triphosphate,3-diphosphate diphosphatase, EC 3.6.1.40
   Guanosine 3-diphosphate 5-triphosphate + Water -> proton + hydrogenphosphate + Guanosine 3,5-bis(diphosphate)  (cytosol)
   Genes: WP_001089447.1 or SEEN486_RS05780
   MetaNetX MNXR69191

48. guanosine-3,5-bis(diphosphate) 3-diphosphatase, EC 3.1.7.2
   Water + Guanosine 3,5-bis(diphosphate) -> GDP + Diphosphate  (cytosol)
   Genes: SEEN486_RS01025 or SEEN486_RS04950
   MetaNetX MNXR69771

49. Inosine hydrolase, EC 3.2.2.8
   Water + Inosine -> Hypoxanthine + D-ribose  (cytosol)
   Genes: SEEN486_RS09625
   MetaNetX MNXR69281

50. Nucleoside-Diphosphate Kinase (ATP:GDP), EC 2.7.4.6
   ATP + GDP <-> ADP + GTP  (cytosol)
   Genes: SEEN486_RS22035 or WP_000963846.1
   Rhea 27689; KEGG R00330; MetaNetX MNXR96119

51. Nucleoside-Diphosphate Kinase (ATP:DIDP), EC 2.7.4.6
   ATP + dIDP <-> ADP + dITP(4-)  (cytosol)
   Genes: WP_000963846.1
   Rhea 30942; KEGG R03530; MetaNetX MNXR101934

52. ATP:nucleoside-phosphate phosphotransferase
   ATP + Nucleoside phosphate <-> ADP + Nucleoside diphosphate  (cytosol)
   Genes: SEEN486_RS04940 or WP_000046966.1

53. 5-Nucleotidase (dAMP), EC 3.1.3.5, 3.1.3.89
   dAMP(2-) + Water -> 2-deoxyadenosine + hydrogenphosphate  (cytosol)
   Genes: SEEN486_RS09535 or SEEN486_RS06920 or SEEN486_RS11920
   Rhea 29374; KEGG R02088; MetaNetX MNXR102036

54. Deoxyadenosine Deaminase, EC 3.5.4.4
   2-deoxyadenosine + Water + proton -> Deoxyinosine + Ammonium  (cytosol)
   Genes: SEEN486_RS16645 or WP_000565571.1
   Rhea 28193; KEGG R02556; MetaNetX MNXR97076

55. 5-Nucleotidase (AMP), EC 3.1.3.5
   AMP + Water -> Adenosine + hydrogenphosphate  (cytosol)
   Genes: SEEN486_RS09535 or SEEN486_RS06920 or SEEN486_RS11920
   Rhea 29378; KEGG R00183; MetaNetX MNXR102037

56. Adenosine Kinase, EC 2.7.1.20, 2.7.1.74
   Adenosine + ATP -> ADP + AMP + proton  (cytosol)
   Genes: WP_001270913.1 or SEEN486_RS10090
   Rhea 20827; KEGG R00185; MetaNetX MNXR95456

57. 5-Nucleotidase (dGMP), EC 3.1.3.5, 3.1.3.89
   dGMP + Water -> Deoxyguanosine + hydrogenphosphate  (cytosol)
   Genes: SEEN486_RS09535 or SEEN486_RS06920 or SEEN486_RS11920
   Rhea 29382; KEGG R01968; MetaNetX MNXR102038

58. 3, 5-Cyclic-Nucleotide Phosphodiesterase, EC 3.1.4.17, 3.1.4.35
   3,5-cyclic GMP(1-) + Water -> GMP + proton  (cytosol)
   Genes: SEEN486_RS02225
   Rhea 16960; KEGG R01234; MetaNetX MNXR100078

59. Guanylate Kinase (GMP:ATP), EC 2.7.4.8
   ATP + GMP <-> ADP + GDP  (cytosol)
   Genes: (WP_000046966.1 or SEEN486_RS04940) or (SEEN486_RS04940 or WP_000046966.1)
   Rhea 20783; KEGG R00332; MetaNetX MNXR100144

60. guanylate kinase (GMPdATP), EC 2.7.4.8
   dATP + GMP <-> dADP + GDP  (cytosol)
   Genes: WP_000046966.1 or SEEN486_RS04940
   MetaNetX MNXR69139

61. adenylate kinase (dATP)
   AMP + dATP <-> ADP + dADP  (cytosol)
   Genes: 858306.3.2871_17.peg

62. Nucleoside-Diphosphate Kinase (ATP:dADP), EC 2.7.4.6
   ATP + dADP <-> ADP + dATP  (cytosol)
   Genes: SEEN486_RS22035 or WP_000963846.1
   Rhea 27677; KEGG R01137; MetaNetX MNXR101940

63. ATP:AMP Phosphotransferase Ec:2.7.4.11
   ATP + dAMP(2-) <-> ADP + dADP  (cytosol)
   Genes: WP_001220237.1 or SEEN486_RS23665 or SEEN486_RS11890
   MetaNetX MNXR68634

64. GMP Reductase, EC 1.7.1.7
   GMP + 2 proton + Nicotinamide adenine dinucleotide phosphate - reduced -> IMP + Nicotinamide adenine dinucleotide phosphate + Ammonium  (cytosol)
   Genes: 858306.3.1589.peg
   Rhea 17188; KEGG R01134; MetaNetX MNXR100382

65. Adenylosuccinate Synthase, EC 6.3.4.4
   L-aspartate + GTP + IMP -> N6-(1,2-Dicarboxyethyl)-AMP + GDP + 2 proton + hydrogenphosphate  (cytosol)
   Genes: 858306.3.4191.peg
   Rhea 15756; KEGG R01135; MetaNetX MNXR95495

66. IMP Dehydrogenase, EC 1.1.1.205
   Water + IMP + Nicotinamide adenine dinucleotide -> proton + Nicotinamide adenine dinucleotide - reduced + Xanthosine 5-phosphate  (cytosol)
   Genes: 858306.3.576_19.peg
   Rhea 11711; KEGG R01130; MetaNetX MNXR100830

67. GMP Synthase, EC 6.3.5.2
   ATP + L-glutamine + Water + Xanthosine 5-phosphate -> AMP + L-glutamate + GMP + 2 proton + Diphosphate  (cytosol)
   Genes: 858306.3.575_17.peg
   Rhea 11683; KEGG R01231; MetaNetX MNXR100384

68. 5-Nucleotidase (GMP), EC 3.1.3.5
   GMP + Water -> Guanosine + hydrogenphosphate  (cytosol)
   Genes: SEEN486_RS11920 or SEEN486_RS06920 or SEEN486_RS09535
   Rhea 27717; KEGG R01227; MetaNetX MNXR100381

69. Guanosine ribohydrolase, EC 3.2.2.1
   Guanosine + Water -> Guanine + D-ribose  (cytosol)
   Genes: SEEN486_RS09625
   MetaNetX MNXR69180

70. guanosine kinase, EC 2.7.1.73
   ATP + Guanosine -> ADP + GMP + proton  (cytosol)
   Genes: SEEN486_RS11905
   MetaNetX MNXR2817

71. Guanosine Aminohydrolase, EC 3.5.4.15
   Guanosine + Water + proton <-> Ammonium + xanthosine  (cytosol)
   Genes: SEEN486_RS19830
   KEGG R02145; MetaNetX MNXR105466

72. Xanthosine hydrolase, EC 3.2.2.8
   Water + xanthosine -> D-ribose + Xanthine  (cytosol)
   Genes: SEEN486_RS09625
   MetaNetX MNXR70077

73. 5-Nucleotidase (XMP), EC 3.1.3.5
   Water + Xanthosine 5-phosphate -> hydrogenphosphate + xanthosine  (cytosol)
   Genes: SEEN486_RS11920 or SEEN486_RS06920 or SEEN486_RS09535
   Rhea 28533; KEGG R02719; MetaNetX MNXR102029

74. Ribonucleoside-Diphosphate Reductase (ADP), EC 1.17.4.1
   ADP + Reduced thioredoxin -> dADP + Water + Oxidized thioredoxin  (cytosol)
   Genes: SEEN486_RS20790 or (SEEN486_RS00225 and SEEN486_RS00235 and SEEN486_RS00230) or SEEN486_RS20785
   KEGG R02017; MetaNetX MNXR104060

75. Ribonucleoside-Diphosphate Reductase (GDP), EC 1.17.4.1
   GDP + Reduced thioredoxin -> dGDP + Water + Oxidized thioredoxin  (cytosol)
   Genes: SEEN486_RS20790 or (SEEN486_RS00225 and SEEN486_RS00235 and SEEN486_RS00230) or SEEN486_RS20785
   KEGG R02019; MetaNetX MNXR104062

76. Ribonucleoside-Diphosphate Reductase (UDP), EC 1.17.4.1
   Reduced thioredoxin + UDP -> dUDP + Water + Oxidized thioredoxin  (cytosol)
   Genes: SEEN486_RS20790 or (SEEN486_RS00230 and SEEN486_RS00235 and SEEN486_RS00225) or SEEN486_RS20785
   KEGG R02018; MetaNetX MNXR104066

77. ribonucleoside-triphosphate reductase (ATP), EC 1.17.4.2
   ATP + Reduced thioredoxin -> dATP + Water + Oxidized thioredoxin  (cytosol)
   Genes: SEEN486_RS08625
   KEGG R02014; MetaNetX MNXR104070

78. ribonucleoside-triphosphate reductase (GTP), EC 1.17.4.2
   GTP + Reduced thioredoxin -> dGTP + Water + Oxidized thioredoxin  (cytosol)
   Genes: SEEN486_RS08625
   KEGG R02020; MetaNetX MNXR104073

79. Sulfate Adenylyltransferase, EC 2.7.7.4
   ATP + proton + sulfate -> 5-adenylyl sulfate(2-) + Diphosphate  (cytosol)
   Genes: 858306.3.757_10.peg or 858306.3.758_9.peg
   KEGG R00529; MetaNetX MNXR104240

80. Adenylyl-Sulfate Kinase, EC 2.7.1.25
   5-adenylyl sulfate(2-) + ATP -> ADP + proton + Phosphoadenosine phosphosulfate  (cytosol)
   Genes: 858306.3.759.peg
   Rhea 24155; KEGG R00509; MetaNetX MNXR95159

81. Thymidine Kinase (ATP:Thymidine), EC 2.7.1.145, 2.7.1.21
   ATP + Thymidine -> ADP + dTMP + proton  (cytosol)
   Genes: (WP_000068097.1 or SEEN486_RS18090) or WP_001173663.1
   KEGG R01567; MetaNetX MNXR104885

82. UMP Kinase, EC 2.7.4.14, 2.7.4.22, 2.7.4.4
   ATP + UMP <-> ADP + UDP  (cytosol)
   Genes: (SEEN486_RS11890 or SEEN486_RS23665 or WP_001220237.1) or (WP_000046966.1 or SEEN486_RS04940)
   KEGG R00158; MetaNetX MNXR105118

83. ITPcytidine 5-phosphotransferase, EC 2.7.4.14
   Cytidine + ITP(3-) -> CMP + proton + IDP(3-)  (cytosol)
   Genes: (SEEN486_RS14155 or WP_000125007.1) or (WP_001670246.1 or SEEN486_RS01130)
   MetaNetX MNXR73711

84. Nucleoside-Diphosphate Kinase (ATP:IDP), EC 2.7.4.6
   ATP + IDP(3-) <-> ADP + ITP(3-)  (cytosol)
   Genes: SEEN486_RS22035 or WP_000963846.1
   Rhea 30350; KEGG R00722; MetaNetX MNXR101941

Subsystem: Nucleotide interconversion